A KEGG organism pathway
Organism: Nonlabens sp. MIC269 (Prokaryotes > Bacteria > Bacteroidota > Nonlabens)
Projected from a reference pathway through KEGG orthologs, so not all of it need apply to this organism.

## Reaction sequence 1 (genes listed for only part of it)
1) UDP-N-acetyl-alpha-D-glucosamine => UDP-3-O-(3-hydroxytetradecanoyl)-N-acetylglucosamine. (3R)-3-Hydroxytetradecanoyl-[acyl-carrier protein] + UDP-N-acetyl-alpha-D-glucosamine <=> Acyl-carrier protein + UDP-3-O-(3-hydroxytetradecanoyl)-N-acetylglucosamine (R04567, EC 2.3.1.129). Catalysed by UDP-N-acetylglucosamine acyltransferase: AAT17_00105.
2) UDP-3-O-(3-hydroxytetradecanoyl)-N-acetylglucosamine => UDP-3-O-(3-hydroxytetradecanoyl)-D-glucosamine. UDP-3-O-(3-hydroxytetradecanoyl)-N-acetylglucosamine + H2O <=> UDP-3-O-(3-hydroxytetradecanoyl)-D-glucosamine + Acetate (R04587, EC 3.5.1.108). Catalysed by UDP-3-O-[3-hydroxymyristoyl] N-acetylglucosamine deacetylase / 3-hydroxyacyl-[acyl-carrier-protein] dehydratase: AAT17_00100.
3) UDP-3-O-(3-hydroxytetradecanoyl)-D-glucosamine => UDP-2,3-bis(3-hydroxytetradecanoyl)glucosamine. UDP-3-O-(3-hydroxytetradecanoyl)-D-glucosamine + (3R)-3-Hydroxytetradecanoyl-[acyl-carrier protein] <=> UDP-2,3-bis(3-hydroxytetradecanoyl)glucosamine + Acyl-carrier protein (R04550, EC 2.3.1.191). Catalysed by UDP-3-O-[3-hydroxymyristoyl] glucosamine N-acyltransferase: AAT17_00095, AAT17_00115.
4) UDP-2,3-bis(3-hydroxytetradecanoyl)glucosamine => Lipid X. UDP-2,3-bis(3-hydroxytetradecanoyl)glucosamine + H2O <=> UMP + Lipid X (R04549, EC 3.6.1.54). Catalysed by UDP-2,3-diacylglucosamine hydrolase: AAT17_08640.
5) UDP-2,3-bis(3-hydroxytetradecanoyl)glucosamine + Lipid X => Lipid A disaccharide. UDP-2,3-bis(3-hydroxytetradecanoyl)glucosamine + Lipid X <=> UDP + Lipid A disaccharide (R04606, EC 2.4.1.182). Catalysed by lipid-A-disaccharide synthase: AAT17_09395.
6) Lipid A disaccharide => 2,3,2'3'-Tetrakis(3-hydroxytetradecanoyl)-D-glucosaminyl-1,6-beta-D-glucosamine 1,4'-bisphosphate. ATP + Lipid A disaccharide <=> ADP + 2,3,2'3'-Tetrakis(3-hydroxytetradecanoyl)-D-glucosaminyl-1,6-beta-D-glucosamine 1,4'-bisphosphate (R04657, EC 2.7.1.130). Catalysed by tetraacyldisaccharide 4'-kinase: AAT17_04240.
7) 2,3,2'3'-Tetrakis(3-hydroxytetradecanoyl)-D-glucosaminyl-1,6-beta-D-glucosamine 1,4'-bisphosphate => 3-Deoxy-D-manno-octulosonyl-lipid IV(A). 2,3,2'3'-Tetrakis(3-hydroxytetradecanoyl)-D-glucosaminyl-1,6-beta-D-glucosamine 1,4'-bisphosphate + CMP-3-deoxy-D-manno-octulosonate <=> 3-Deoxy-D-manno-octulosonyl-lipid IV(A) + CMP (R04658, EC 2.4.99.12). Catalysed by 3-deoxy-D-manno-octulosonic-acid transferase: AAT17_06555.
8) 3-Deoxy-D-manno-octulosonyl-lipid IV(A) => KDO2-lipid IVA. 3-Deoxy-D-manno-octulosonyl-lipid IV(A) + CMP-3-deoxy-D-manno-octulosonate <=> KDO2-lipid IVA + CMP (R05074, EC 2.4.99.13). Catalysed by 3-deoxy-D-manno-octulosonic-acid transferase: AAT17_06555.
9) KDO2-lipid IVA => Lauroyl-KDO2-lipid IV(A). Dodecanoyl-[acyl-carrier protein] + KDO2-lipid IVA <=> Lauroyl-KDO2-lipid IV(A) + Acyl-carrier protein (R05146, EC 2.3.1.241). Catalysed by Kdo2-lipid IVA lauroyltransferase/acyltransferase: AAT17_01390.
10) Lauroyl-KDO2-lipid IV(A) => KDO2-lipid A. Reaction R05075. No gene is listed for this step.

## Further reactions
* Octadecanoyl-[acyl-carrier protein] + H. pylori KDO2-lipid IVA <=> Stearoyl-KDO2-lipid IVA + Acyl-carrier protein (R12193, EC 2.3.1.-). Catalysed by Kdo2-lipid IVA lauroyltransferase/acyltransferase: AAT17_01390.
* 3-Deoxy-D-manno-octulosonyl-lipid IV(A) + CMP-3-deoxy-D-manno-octulosonate <=> Di[3-deoxy-D-manno-octulosonyl]-lipid IV(A) + CMP (R06285, EC 2.4.99.13). Catalysed by 3-deoxy-D-manno-octulosonic-acid transferase: AAT17_06555.

This pathway is Lipopolysaccharide biosynthesis - Nonlabens sp. MIC269.
KEGG pathway nom00540
Class: Metabolism > Glycan biosynthesis and metabolism

Lipopolysaccharide (LPS) is the major component of the outer membrane of Gram-negative bacteria consisting of three domains: a hydrophobic anchor called lipid A, a non-repeating core oligosaccharide (OS) and a repetitive glycan polymer called O-antigen or O-polysaccharide (O-PS). The enzymes for the biosynthesis of lipid A are well conserved among Gram-negative bacterial species. The core OS connecting lipid A with O-antigen is divided into inner and outer parts. Five core types, K-12 and R1-R4, are identified in Escherichia coli, with the common inner part composed of Kdo (ketodeoxyoctulosonic acid) and Hep (heptose) residues and the outer part made of various sugar residues. O-antigen is the most variable part used for serotyping of pathogenic Escherichia coli, where about 170 types are known. All three domains are involved in toxicity, pathogenicity, antimicrobial resistance and other activities.
